AGORA2 Pediococcus acidilactici MA18 5M: Flavonoid, isoflavonoid, and polyphenol metabolism
Organism: Pediococcus acidilactici MA18 5M
14 reactions and 11 genes.
Reactions are grouped by the subsystem they have in other AGORA2 strains.

- S-Adenosyl-L-methionine + zymosterol ⇌ S-Adenosyl-L-homocysteine + Fecosterol + H+ in the cytoplasm. S-Adenosyl-L-methionine:zymosterol C-methyltransferase, encoded by WP_002831862.1 or KIW_RS05330.
- S-Adenosyl-L-methionine + Cycloartenol ⇌ 24-Methylenecycloartanol + S-Adenosyl-L-homocysteine + H+ in the cytoplasm. S-Adenosyl-L-methionine: Cycloartenol Methyltransferase, encoded by WP_002831862.1 or KIW_RS05330.
- S-Adenosyl-L-methionine + Apigenin ⇌ Acacetin + S-Adenosyl-L-homocysteine + H+ in the cytoplasm. S-Adenosyl-L-methionine:5,7,4-trihydroxyflavone 4-O-methyltransferase, encoded by I6H64_RS09750 or KIW_RS08645.
- Deoxylimonate + H2O ⇌ Deoxylimononic acid D-ring-lactone + H+ in the cytoplasm. Deoxylimonate A-ring-lactonohydrolase, encoded by WP_002832644.1.
- Caffeoyl-CoA + Pelargonidin 3,5-di-beta-D-glucoside ⇌ CoA + H+ + Pelargonidin 3-glucoside 5-caffeoylglucoside in the cytoplasm. hydroxycinnamoyl-CoA:anthocyanidin 3,5-diglucoside 5-O-glucoside-6-O-hydroxycinnamoyltransferase, encoded by KIW_RS01365.
- Caffeoyl-CoA + Delphinidin 3,5-diglucoside ⇌ CoA + Delphinidin 3-glucoside 5-caffoyl-glucoside + H+ in the cytoplasm. hydroxycinnamoyl-CoA:anthocyanidin 3,5-diglucoside 5-O-glucoside-6-O-hydroxycinnamoyltransferase, encoded by KIW_RS01365.
- 4-coumaroyl-CoA(4-) + Pelargonidin 3,5-di-beta-D-glucoside ⇌ Pelargonidin 3-O-beta-D-glucoside 5-O-(6-coumaroyl-beta-D-glucoside) + CoA in the cytoplasm. hydroxycinnamoyl-CoA:anthocyanidin 3,5-diglucoside 5-O-glucoside-6-O-hydroxycinnamoyltransferase, encoded by KIW_RS01365.
- 4-coumaroyl-CoA(4-) + Delphinidin 3,5-diglucoside ⇌ Delphinidin 3-O-beta-D-glucoside 5-O-(6-coumaroyl-beta-D-glucoside) + CoA in the cytoplasm. hydroxycinnamoyl-CoA:anthocyanidin 3,5-diglucoside 5-O-glucoside-6-O-hydroxycinnamoyltransferase, encoded by KIW_RS01365.
- Caffeoyl-CoA + Cyanin ⇌ Cyanidin 3-glucoside 5-caffeoylglucoside + CoA + H+ in the cytoplasm. hydroxycinnamoyl-CoA:anthocyanidin 3,5-diglucoside 5-O-glucoside-6-O-hydroxycinnamoyltransferase, encoded by KIW_RS01365.
- 4-coumaroyl-CoA(4-) + Cyanin ⇌ Cyanidin 3-O-beta-D-glucoside 5-O-(6-coumaroyl-beta-D-glucoside) + CoA in the cytoplasm. hydroxycinnamoyl-CoA:anthocyanidin 3,5-diglucoside 5-O-glucoside-6-O-hydroxycinnamoyltransferase, encoded by KIW_RS01365.
- NADP+ + Thiomorpholine 3-carboxylate ⇌ 3,4-Dehydrothiomorpholine-3-carboxylate + H+ + NADPH in the cytoplasm. thiomorpholine-3-carboxylate:NADP+ 5,6-oxidoreductase, encoded by WP_002829301.1.
- NAD+ + Thiomorpholine 3-carboxylate ⇌ 3,4-Dehydrothiomorpholine-3-carboxylate + H+ + NADH in the cytoplasm. thiomorpholine-3-carboxylate:NAD+ 5,6-oxidoreductase, encoded by WP_002829301.1.
- Violaxanthin ⇌ Neoxanthin in the cytoplasm. violaxanthin-neoxanthin isomerase (epoxide-opening), encoded by WP_002832370.1 or WP_002831977.1 or KIW_RS08630 or KIW_RS07650.
- 9-cis-Neoxanthin ⇌ 9-cis-Violaxanthin in the cytoplasm. violaxanthin-neoxanthin isomerase (epoxide-opening), encoded by WP_002832370.1 or WP_002831977.1 or KIW_RS08630 or KIW_RS07650.